Bacterial secretion system - Pectobacterium carotovorum subsp. carotovorum PC1
KEGG pathway pct03070
Organism: Pectobacterium carotovorum subsp. carotovorum PC1 (Prokaryotes > Bacteria > Enterobacteria > Pectobacterium)
Projected from a reference pathway through KEGG orthologs, so not all of it need apply to this organism.
Class: Environmental Information Processing > Membrane transport

## Genes
PC1_0313: type I secretion outer membrane protein, TolC family [K12340]
PC1_3733: outer membrane efflux protein [K12340]
PC1_2192: type III secretion outer membrane pore, YscC/HrcC family [K03219]
PC1_2205: type III secretion regulator YopN/LcrE/InvE/MxiC [K04058]
PC1_2197: type III secretion apparatus lipoprotein, YscJ/HrcJ family [K03222]
PC1_2212: Yop virulence translocation R [K03226]
PC1_2213: type III secretion protein, HrpO family [K03227]
PC1_2214: type III secretion protein SpaR/YscT/HrcT [K03228]
PC1_2215: type III secretion protein, YscU/HrpY family [K03229]
PC1_2206: type III secretion protein, HrcV family [K03230]
PC1_2208: type III secretion apparatus H+-transporting two-sector ATPase [K03224; EC 7.4.2.8]
PC1_2211: type III secretion system apparatus protein YscQ/HrcQ [K03225]
PC1_2195: type III secretion apparatus protein, HrpE/YscL family [K03223]
PC1_2860: general secretion pathway protein D [K02453]
PC1_2865: lipoprotein, PulS/OutS family [K02465]
PC1_2861: general secretion pathway protein C [K02452]
PC1_2858: general secretion pathway protein F [K02455]
PC1_2857: general secretion pathway protein G [K02456]
PC1_2856: general secretion pathway protein H [K02457]
PC1_2855: general secretion pathway protein I [K02458]
PC1_2854: general secretion pathway protein J [K02459]
PC1_2853: General secretion pathway protein K [K02460]
PC1_2852: general secretion pathway protein L [K02461]
PC1_2851: General secretion pathway M protein [K02462]
PC1_2859: general secretory pathway protein E [K02454; EC 7.4.2.8]
PC1_2849: Prepilin peptidase [K02464; EC 3.4.23.43, 2.1.1.-]
PC1_1021: protein-export membrane protein SecD [K03072]
PC1_1022: protein-export membrane protein SecF [K03074]
PC1_0199: preprotein translocase, SecE subunit [K03073]
PC1_0569: preprotein translocase, SecG subunit [K03075]
PC1_3802: preprotein translocase, SecY subunit [K03076]
PC1_1020: preprotein translocase, YajC subunit [K03210]
PC1_4293: 60 kDa inner membrane insertion protein [K03217]
PC1_3583: preprotein translocase, SecA subunit [K03070; EC 7.4.2.8]
PC1_3584: secretion monitor family proten [K13301]
PC1_0099: signal recognition particle-docking protein FtsY [K03110]
PC1_4082: protein-export protein SecB [K03071]
PC1_3204: signal recognition particle protein [K03106; EC 3.6.5.4]
PC1_4053: twin-arginine translocation protein, TatA/E family subunit [K03116]
PC1_4052: twin-arginine translocation protein, TatB subunit [K03117]
PC1_4051: Sec-independent protein translocase, TatC subunit [K03118]
PC1_1174: twin-arginine translocation protein, TatA/E family subunit [K03425]
PC1_3238: type VI secretion system Vgr family protein [K11904]
PC1_0053: type VI secretion system Vgr family protein [K11904]
PC1_2188: type VI secretion system Vgr family protein [K11904]
PC1_3239: type VI secretion system effector, Hcp1 family [K11903]
PC1_0054: type VI secretion system effector, Hcp1 family [K11903]
PC1_3249: type VI secretion lipoprotein, VC_A0113 family [K11906]
PC1_3242: type VI secretion protein IcmF [K11891]
PC1_3247: type IV / VI secretion system protein, DotU family [K11892]
PC1_3246: type VI secretion ATPase, ClpV1 family [K11907]
